Pathway: Metabolic pathways - Amycolatopsis sp. CA-230715 (part 5 of 8)
KEGG pathway amyz01100
Organism: Amycolatopsis sp. CA-230715 (Prokaryotes > Bacteria > Actinomycetota > Amycolatopsis)
Projected from a reference pathway through KEGG orthologs, so not all of it need apply to this organism.
Only part of this genome's gene assignments is listed here.

[Further reactions]
  Pyruvate <=> Oxaloacetate. ATP + Pyruvate + HCO3- <=> ADP + Orthophosphate + Oxaloacetate (R00344, EC 6.4.1.1). Catalysed by pyruvate carboxylase: mhpE (HUW46_06269).
  (2R)-Ethylmalonyl-CoA <=> (2S)-Methylsuccinyl-CoA (R09292, EC 5.4.99.63). Catalysed by ethylmalonyl-CoA mutase: scpA_2 (HUW46_05992).
  2-Oxoglutarate <=> L-Glutamate. L-Glutamate + NADP+ + H2O <=> 2-Oxoglutarate + Ammonia + NADPH + H+ (R00248, EC 1.4.1.13, 1.4.1.3). Catalysed by glutamate dehydrogenase (NAD(P)+): gluD (HUW46_08964); glutamate synthase (NADPH) large chain: gltB_1 (HUW46_01715), gltB_2 (HUW46_06625); glutamate synthase (NADPH) small chain: gltD_1 (HUW46_01716), gltD_2 (HUW46_06626).
  D-Erythrose 4-phosphate + Glycerone phosphate <=> Sedoheptulose 1,7-bisphosphate. Sedoheptulose 1,7-bisphosphate <=> Glycerone phosphate + D-Erythrose 4-phosphate (R01829, EC 4.1.2.13). Catalysed by fructose-bisphosphate aldolase, class II: fbaA, fba; fructose-bisphosphate aldolase, class I: fbaB.
  S-Methyl-5-thio-D-ribose 1-phosphate <=> S-Methyl-5-thio-D-ribulose 1-phosphate (R04420, EC 5.3.1.23). Catalysed by methylthioribose-1-phosphate isomerase: mtnA (HUW46_01701).
  Cobalt-sirohydrochlorin <=> Cobalt-factor III. Cobalt-sirohydrochlorin + S-Adenosyl-L-methionine <=> Cobalt-factor III + S-Adenosyl-L-homocysteine (R05808, EC 2.1.1.151). Catalysed by precorrin-2 C20-methyltransferase / precorrin-3B C17-methyltransferase: cobIJ.
  Cobalt-precorrin 4 <=> Cobalt-precorrin 5A. Cobalt-precorrin 4 + S-Adenosyl-L-methionine <=> Cobalt-precorrin 5A + S-Adenosyl-L-homocysteine (R05810, EC 2.1.1.271). Catalysed by precorrin-4/cobalt-precorrin-4 C11-methyltransferase: cobM.
  Cobalt-precorrin 6 <=> Cobalt-dihydro-precorrin 6. Cobalt-precorrin 6 + NADH + H+ <=> Cobalt-dihydro-precorrin 6 + NAD+ (R05812, EC 1.3.1.106). Catalysed by precorrin-6A/cobalt-precorrin-6A reductase: cobK.
  Cobalt-dihydro-precorrin 6 <=> Cobalt-precorrin 7. Cobalt-dihydro-precorrin 6 + S-Adenosyl-L-methionine <=> Cobalt-precorrin 7 + S-Adenosyl-L-homocysteine + CO2 (R07774, EC 2.1.1.196). Catalysed by precorrin-6B C5,15-methyltransferase / cobalt-precorrin-6B C5,C15-methyltransferase: cobL.
  Cobalt-precorrin 7 <=> Cobalt-precorrin 8. Cobalt-precorrin 7 + S-Adenosyl-L-methionine <=> Cobalt-precorrin 8 + S-Adenosyl-L-homocysteine (R07775, EC 2.1.1.289). Catalysed by precorrin-6B C5,15-methyltransferase / cobalt-precorrin-6B C5,C15-methyltransferase: cobL.
  Cobalt-precorrin 8 <=> Cobyrinate (R05814, EC 5.4.99.60). Catalysed by precorrin-8X/cobalt-precorrin-8 methylmutase: cobH.
  Cobyrinate <=> Cob(II)yrinate a,c diamide. Cobyrinate + 2 L-Glutamine + 2 ATP + 2 H2O <=> Cob(II)yrinate a,c diamide + 2 L-Glutamate + 2 ADP + 2 Orthophosphate (R05815, EC 6.3.5.11). Catalysed by cobyrinic acid a,c-diamide synthase: cobB_1.
  trans-Anhydromevalonate 5-phosphate <=> Isopentenyl phosphate. trans-Anhydromevalonate 5-phosphate <=> Isopentenyl phosphate + CO2 (R12895, EC 4.1.1.126). Catalysed by flavin prenyltransferase: ecdB (HUW46_07497).
  5-Methylphenazine-1-carboxylate <=> Pyocyanine. 5-Methylphenazine-1-carboxylate + NADH + Oxygen <=> Pyocyanine + NAD+ + CO2 + H2O (R11346, EC 1.14.13.218). Catalysed by 5-methylphenazine-1-carboxylate 1-monooxygenase: phzS_3 (HUW46_08709).
  Dolichyl phosphate D-mannose + [Protein]-L-serine <=> (Man)1 (Ser/Thr)1. Dolichyl phosphate D-mannose + [Protein]-L-serine <=> Dolichyl phosphate + G13027 (R07620, EC 2.4.1.109). Catalysed by dolichyl-phosphate-mannose-protein mannosyltransferase: pmt_1 (HUW46_05367), pmt_2 (HUW46_06618).
  L-Lysine <=> D-Lysine (R00460, EC 5.1.1.10). Catalysed by amino-acid racemase: ygeA (HUW46_08864).
  L-2-Aminoadipate <=> 2-Oxoadipate. L-2-Aminoadipate + 2-Oxoglutarate <=> 2-Oxoadipate + L-Glutamate (R01939, EC 2.6.1.39). Catalysed by 2-aminoadipate transaminase: lysN_1 (HUW46_03906), lysN_2 (HUW46_07561).
  D-Glycerate <=> 2-Phospho-D-glycerate. D-Glycerate + ATP <=> 2-Phospho-D-glycerate + ADP (R08572, EC 2.7.1.165). Catalysed by glycerate 2-kinase: garK (HUW46_00142).
  UDP-N-acetyl-alpha-D-glucosamine <=> UDP-3-O-(3-hydroxytetradecanoyl)-N-acetylglucosamine. (3R)-3-Hydroxytetradecanoyl-[acyl-carrier protein] + UDP-N-acetyl-alpha-D-glucosamine <=> Acyl-carrier protein + UDP-3-O-(3-hydroxytetradecanoyl)-N-acetylglucosamine (R04567, EC 2.3.1.129). Catalysed by UDP-N-acetylglucosamine acyltransferase: lpxA (HUW46_03638).
  2-Phosphoglycolate <=> Glycolate. 2-Phosphoglycolate + H2O <=> Glycolate + Orthophosphate (R01334, EC 3.1.3.18). Catalysed by phosphoglycolate phosphatase: gph_3 (HUW46_05114), gph_6 (HUW46_05587).
  Glyoxylate + L-Glutamate <=> 2-Oxoglutarate + Glycine. Glycine + 2-Oxoglutarate <=> Glyoxylate + L-Glutamate (R00372, EC 2.6.1.-). Catalysed by 2-aminoadipate transaminase: lysN_1, lysN_2.
  Glyoxylate <=> Glycine. L-Alanine + Glyoxylate <=> Pyruvate + Glycine (R00369, EC 2.6.1.-). Catalysed by 2-aminoadipate transaminase: lysN_1, lysN_2.
  Malonyl-[acp] methyl ester <=> 3-Ketoglutaryl-[acp] methyl ester. Malonyl-[acp] methyl ester + Malonyl-[acyl-carrier protein] <=> 3-Ketoglutaryl-[acp] methyl ester + CO2 + Acyl-carrier protein (R10115, EC 2.3.1.179). Catalysed by 3-oxoacyl-[acyl-carrier-protein] synthase II: fabF_1, kasA, fabF_3, fabF_4, HUW46_08298, fabF_6, fabF_7.
  3-Ketoglutaryl-[acp] methyl ester <=> 3-Hydroxyglutaryl-[acp] methyl ester. 3-Ketoglutaryl-[acp] methyl ester + NADPH + H+ <=> 3-Hydroxyglutaryl-[acp] methyl ester + NADP+ (R10116, EC 1.1.1.100). Catalysed by 3-oxoacyl-[acyl-carrier protein] reductase: fabG_1, fabG_3, fabG_4, bdcA_1, fabG_7, hcaB_3, fabG_9, ycdF, fabL_1, fabG_12, fabG_17, novJ, fabG_19, fabG_20, fabG_22, fabG1.
  Glutaryl-[acp] methyl ester <=> 3-Ketopimeloyl-[acp] methyl ester. Glutaryl-[acp] methyl ester + Malonyl-[acyl-carrier protein] <=> 3-Ketopimeloyl-[acp] methyl ester + CO2 + Acyl-carrier protein (R10119, EC 2.3.1.179). Catalysed by 3-oxoacyl-[acyl-carrier-protein] synthase II: fabF_1, kasA, fabF_3, fabF_4, HUW46_08298, fabF_6, fabF_7.
  3-Ketopimeloyl-[acp] methyl ester <=> 3-Hydroxypimeloyl-[acp] methyl ester. 3-Ketopimeloyl-[acp] methyl ester + NADPH + H+ <=> 3-Hydroxypimeloyl-[acp] methyl ester + NADP+ (R10120, EC 1.1.1.100). Catalysed by 3-oxoacyl-[acyl-carrier protein] reductase: fabG_1, fabG_3, fabG_4, bdcA_1, fabG_7, hcaB_3, fabG_9, ycdF, fabL_1, fabG_12, fabG_17, novJ, fabG_19, fabG_20, fabG_22, fabG1.
  L-Proline <=> L-Prolyl-[pcp]. L-Proline + Peptidyl-carrier protein + ATP <=> L-Prolyl-[pcp] + AMP + Diphosphate (R06746, EC 6.2.1.53). Catalysed by L-proline---[L-prolyl-carrier protein] ligase: pigI (HUW46_05894).
  L-Prolyl-[pcp] <=> Pyrrole-2-carbonyl-[pcp]. L-Prolyl-[pcp] + 2 Electron-transferring flavoprotein <=> Pyrrole-2-carbonyl-[pcp] + 2 Reduced electron-transferring flavoprotein (R06747, EC 1.3.8.14). Catalysed by L-prolyl-PCP dehydrogenase: pigA_2 (HUW46_07491).
  D-Ribulose 1-phosphate <=> Glycerone phosphate. D-Ribulose 1-phosphate <=> Glycerone phosphate + Glycolaldehyde (R12696, EC 4.1.2.17). Catalysed by L-fuculose-phosphate aldolase: fucA_1 (HUW46_00175), fucA_2 (HUW46_04920).
  GTP <=> 2,5-Diamino-6-(5-phospho-D-ribosylamino)pyrimidin-4(3H)-one. GTP + 4 H2O <=> Formate + 2,5-Diamino-6-(5-phospho-D-ribosylamino)pyrimidin-4(3H)-one + 2 Orthophosphate (R00425, EC 3.5.4.25). Catalysed by 3,4-dihydroxy 2-butanone 4-phosphate synthase / GTP cyclohydrolase II: ribBA_1 (HUW46_06425), ribBA_2 (HUW46_07802), ribB (HUW46_08130).
  D-Ribulose 5-phosphate <=> L-3,4-Dihydroxybutan-2-one 4-phosphate. D-Ribulose 5-phosphate <=> L-3,4-Dihydroxybutan-2-one 4-phosphate + Formate (R07281, EC 4.1.99.12). Catalysed by 3,4-dihydroxy 2-butanone 4-phosphate synthase / GTP cyclohydrolase II: ribBA_1, ribBA_2, ribB.
  5-Amino-6-(1-D-ribitylamino)uracil + L-3,4-Dihydroxybutan-2-one 4-phosphate <=> 6,7-Dimethyl-8-(D-ribityl)lumazine. 5-Amino-6-(1-D-ribitylamino)uracil + L-3,4-Dihydroxybutan-2-one 4-phosphate <=> 6,7-Dimethyl-8-(D-ribityl)lumazine + 2 H2O + Orthophosphate (R04457, EC 2.5.1.78). Catalysed by 6,7-dimethyl-8-ribityllumazine synthase: ribH (HUW46_07803).
  6,7-Dimethyl-8-(D-ribityl)lumazine <=> Riboflavin. 2 6,7-Dimethyl-8-(D-ribityl)lumazine <=> Riboflavin + 5-Amino-6-(1-D-ribitylamino)uracil (R00066, EC 2.5.1.9). Catalysed by riboflavin synthase: ribE (HUW46_07801).
  4-Hydroxy-3-polyprenylbenzoate <=> 2-Polyprenylphenol. 2-Polyprenylphenol + CO2 <=> 4-Hydroxy-3-polyprenylbenzoate (R04985, EC 4.1.1.98). Catalysed by flavin prenyltransferase: ecdB.
  2-Methoxy-6-all-trans-polyprenyl-1,4-benzoquinol <=> 5-Methoxy-2-methyl-3-(all-trans-polyprenyl)benzene-1,4-diol. S-Adenosyl-L-methionine + 2-Methoxy-6-all-trans-polyprenyl-1,4-benzoquinol <=> S-Adenosyl-L-homocysteine + 5-Methoxy-2-methyl-3-(all-trans-polyprenyl)benzene-1,4-diol (R09737, EC 2.1.1.201). Catalysed by demethylmenaquinone methyltransferase / 2-methoxy-6-polyprenyl-1,4-benzoquinol methylase: menG_2.
  UDP-glucose <=> UDP-glucuronate. UDP-glucose + H2O + 2 NAD+ <=> UDP-glucuronate + 2 NADH + 2 H+ (R00286, EC 1.1.1.22). Catalysed by UDPglucose 6-dehydrogenase: tuaD (HUW46_03751).
  Xylitol <=> D-Xylulose. Xylitol + NAD+ <=> D-Xylulose + NADH + H+ (R01896, EC 1.1.1.14). Catalysed by L-iditol 2-dehydrogenase: gutB (HUW46_03020).
  D-Xylulose <=> D-Xylulose 5-phosphate. ATP + D-Xylulose <=> ADP + D-Xylulose 5-phosphate (R01639, EC 2.7.1.17). Catalysed by xylulokinase: xylB_1 (HUW46_00611), xylB_2 (HUW46_03018).
  trans-Cinnamate <=> cis-3-(3-Carboxyethenyl)-3,5-cyclohexadiene-1,2-diol. trans-Cinnamate + Oxygen + NADH + H+ <=> cis-3-(3-Carboxyethenyl)-3,5-cyclohexadiene-1,2-diol + NAD+ (R06783, EC 1.14.12.19). Catalysed by 3-phenylpropionate/trans-cinnamate dioxygenase ferredoxin reductase component: thcD_2 (HUW46_01482), alkT (HUW46_09529); 3-phenylpropionate/trans-cinnamate dioxygenase ferredoxin component: hcaC (HUW46_05680).
  trans-3-Hydroxycinnamate <=> trans-2,3-Dihydroxycinnamate. trans-3-Hydroxycinnamate + Oxygen + NADH + H+ <=> trans-2,3-Dihydroxycinnamate + H2O + NAD+ (R06787, EC 1.14.13.127). Catalysed by 3-(3-hydroxy-phenyl)propionate hydroxylase: mhpA_1 (HUW46_01150), mhpA_3 (HUW46_07431).
  p-Tolualdehyde <=> Toluate. p-Tolualdehyde + NADP+ + H2O <=> Toluate + NADPH + H+ (R05289, EC 1.2.1.28). Catalysed by benzaldehyde dehydrogenase (NAD): xylC (HUW46_06343).
  2-Methylbenzaldehyde <=> o-Toluate. 2-Methylbenzaldehyde + NADP+ + H2O <=> o-Toluate + NADPH + H+ (R05663, EC 1.2.1.28). Catalysed by benzaldehyde dehydrogenase (NAD): xylC.
  3-Methylbenzaldehyde <=> m-Methylbenzoate. 3-Methylbenzaldehyde + NADP+ + H2O <=> m-Methylbenzoate + NADPH + H+ (R05664, EC 1.2.1.28). Catalysed by benzaldehyde dehydrogenase (NAD): xylC.
  3,4-Dihydroxy-L-phenylalanine <=> 4,5-seco-Dopa. 3,4-Dihydroxy-L-phenylalanine + Oxygen <=> 4,5-seco-Dopa (R08836, EC 1.13.11.-). Catalysed by 4,5-DOPA dioxygenase extradiol: ygiD (HUW46_03943).
  Coproporphyrin III <=> Fe-coproporphyrin III. Fe-coproporphyrin III + 2 H+ <=> Coproporphyrin III + Fe2+ (R11329, EC 4.99.1.9). Catalysed by protoporphyrin/coproporphyrin ferrochelatase: hemH.
  L-Galactose <=> L-Galactono-1,4-lactone. L-Galactose + NAD+ <=> L-Galactono-1,4-lactone + NADH + H+ (R07675, EC 1.1.1.122). Catalysed by D-threo-aldose 1-dehydrogenase: fdh (HUW46_01660).
  Oxaloacetate <=> L-Aspartate. L-Aspartate + 2-Oxoglutarate <=> Oxaloacetate + L-Glutamate (R00355, EC 2.6.1.1). Catalysed by aspartate aminotransferase: aspB (HUW46_03126), dapL_2 (HUW46_08560).
  Tetracenomycin A2 <=> Tetracenomycin C. Tetracenomycin A2 + 2 Oxygen + H2O + 2 NADPH + 2 H+ <=> Tetracenomycin C + 2 NADP+ + 2 H2O (R06704, EC 1.14.13.200). Catalysed by tetracenomycin A2 monooxygenase-dioxygenase: rdmE_5 (HUW46_08811).
  Tetracenomycin B2 <=> 8-Demethyltetracenomycin C. Tetracenomycin B2 + 2 Oxygen + H2O + 2 NADPH + 2 H+ <=> 8-Demethyltetracenomycin C + 2 NADP+ + 2 H2O (R10954, EC 1.14.13.200). Catalysed by tetracenomycin A2 monooxygenase-dioxygenase: rdmE_5.
  Anthraniloyl-CoA <=> 2-Methylquinolin-4-ol. Anthraniloyl-CoA + 2 Malonyl-CoA <=> 2-Methylquinolin-4-ol + 3 CO2 + 3 CoA (R12049, EC 2.3.1.-). Catalysed by acyl carrier protein: acpP_1 (HUW46_02169), acpP_2 (HUW46_02177), acpM (HUW46_06532), HUW46_07160, acpP_3 (HUW46_07944), acpP_4 (HUW46_08239), acpP_5 (HUW46_08294), acpP_6 (HUW46_08552), HUW46_08672.
  Indoleglycerol phosphate <=> Indole. Indoleglycerol phosphate <=> Indole + D-Glyceraldehyde 3-phosphate (R02340, EC 4.2.1.20). Catalysed by tryptophan synthase alpha chain: trpA_1, trpA_2; tryptophan synthase beta chain: trpB_2.
  6-Carboxy-5,6,7,8-tetrahydropterin <=> 7-Carboxy-7-carbaguanine. 6-Carboxy-5,6,7,8-tetrahydropterin <=> 7-Carboxy-7-carbaguanine + Ammonia (R10002, EC 4.3.99.3). Catalysed by 7-carboxy-7-deazaguanine synthase: queE (HUW46_02115).
  Acetate <=> Acetyl-CoA. ATP + Acetate + CoA <=> AMP + Diphosphate + Acetyl-CoA (R00235, EC 6.2.1.1). Catalysed by acetyl-CoA synthetase: acsA_1 (HUW46_03441), acsA_3 (HUW46_04822), acsA_5 (HUW46_08987).
  L-Gulonate <=> L-Gulono-1,4-lactone. L-Gulono-1,4-lactone + H2O <=> L-Gulonate (R02933, EC 3.1.1.17). Catalysed by gluconolactonase: gnl (HUW46_00732).
  5,10-Methylenetetrahydrofolate <=> 5-Methyltetrahydrofolate. 5-Methyltetrahydrofolate + NAD+ <=> 5,10-Methylenetetrahydrofolate + NADH + H+ (R07168, EC 1.5.1.54). Catalysed by methylenetetrahydrofolate reductase (NADH): metF (HUW46_01055).
  2-Oxo-3-hydroxy-4-phosphobutanoate <=> O-Phospho-4-hydroxy-L-threonine. O-Phospho-4-hydroxy-L-threonine + 2-Oxoglutarate <=> 2-Oxo-3-hydroxy-4-phosphobutanoate + L-Glutamate (R05085, EC 2.6.1.52). Catalysed by phosphoserine aminotransferase: serC.
  Pyridoxine phosphate <=> Pyridoxal phosphate. Pyridoxine phosphate + Oxygen <=> Hydrogen peroxide + Pyridoxal phosphate (R00278, EC 1.4.3.5). Catalysed by pyridoxamine 5'-phosphate oxidase: pdxH_1 (HUW46_03837), pdxH_2 (HUW46_05172).
  L-4-Hydroxyphenylglycine + L-Arginine + L-Serine <=> Nocardicin G. 5 ATP + 3 L-4-Hydroxyphenylglycine + L-Arginine + L-Serine + H2O <=> 5 AMP + 5 Diphosphate + Nocardicin G + L-4-Hydroxyphenylglycyl-L-arginine (R10880). Catalysed by MbtH protein: mbtH_1 (HUW46_02195), mbtH_2 (HUW46_05278), mbtH_3 (HUW46_07483), mbtH_4 (HUW46_07555), mbtH_5 (HUW46_07950), mbtH_6 (HUW46_08553), mbtH_7 (HUW46_09461).
  2-Dehydro-3-deoxy-D-gluconate <=> 2-Dehydro-3-deoxy-6-phospho-D-gluconate. ATP + 2-Dehydro-3-deoxy-D-gluconate <=> ADP + 2-Dehydro-3-deoxy-6-phospho-D-gluconate (R01541, EC 2.7.1.45). Catalysed by 2-dehydro-3-deoxygluconokinase: kdgK (HUW46_00555).
  O-Phospho-L-serine <=> N-[(2S)-2-Amino-2-carboxyethyl]-L-glutamate. O-Phospho-L-serine + L-Glutamate <=> N-[(2S)-2-Amino-2-carboxyethyl]-L-glutamate + Orthophosphate (R11705, EC 2.5.1.140). Catalysed by N-(2-amino-2-carboxyethyl)-L-glutamate synthase: sbnA_1 (HUW46_02190), sbnA_3 (HUW46_07571), sbnA_4 (HUW46_08555).
  Thiamin monophosphate <=> Thiamine. Thiamin monophosphate + H2O <=> Thiamine + Orthophosphate (R02135, EC 3.1.3.1, 3.1.3.100). Catalysed by alkaline phosphatase: phoA; ribosome biogenesis GTPase / thiamine phosphate phosphatase: rsgA (HUW46_05700).
  UDP-N-acetyl-alpha-D-glucosamine <=> UDP-2-acetamido-2,6-dideoxy-beta-L-arabino-hexos-4-ulose. UDP-N-acetyl-alpha-D-glucosamine <=> UDP-2-acetamido-2,6-dideoxy-beta-L-arabino-hexos-4-ulose + H2O (R09697, EC 4.2.1.115). Catalysed by UDP-N-acetylglucosamine 4,6-dehydratase: pseB (HUW46_03598).
  2-trans,6-trans-Farnesal <=> Farnesoic acid. 2-trans,6-trans-Farnesal + NAD+ + H2O <=> Farnesoic acid + NADH + H+ (R08146, EC 1.2.1.3). Catalysed by aldehyde dehydrogenase (NAD+): puuC_1, aldA, betB_3.
  3-Ureidopropionate <=> beta-Alanine. 3-Ureidopropionate + H2O <=> beta-Alanine + CO2 + Ammonia (R00905, EC 3.5.1.6). Catalysed by beta-ureidopropionase / N-carbamoyl-L-amino-acid hydrolase: amaB (HUW46_02407).
  (R)-3-Ureidoisobutyrate <=> (R)-3-Amino-2-methylpropanoate. (R)-3-Ureidoisobutyrate + H2O <=> (R)-3-Amino-2-methylpropanoate + CO2 + Ammonia (R04666, EC 3.5.1.6). Catalysed by beta-ureidopropionase / N-carbamoyl-L-amino-acid hydrolase: amaB.
  Maleic acid <=> Fumarate (R01087, EC 5.2.1.1). Catalysed by maleate isomerase: maiA_1 (HUW46_01835), maiA_3 (HUW46_05807), maiA_4 (HUW46_06649).
  L-Threonine <=> 2-Oxobutanoate. L-Threonine <=> 2-Oxobutanoate + Ammonia (R00996, EC 4.3.1.19). Catalysed by threonine dehydratase: tdcB_1, thadh_1, tdcB_2, thadh_2, tdcB_3.
  3,4-Dihydro-7-hydroxy-2-methylene-3-oxo-2H-1,4-benzoxazine-5-carboxylate <=> 3,4-Dihydro-7-methoxy-2-methylene-3-oxo-2H-1,4-benzoxazine-5-carboxylic acid (R11364, EC 2.1.1.-). Catalysed by O-methyltransferase: ncsB1 (HUW46_06552).
  6-Amino-6-deoxyfutalosine <=> Futalosine. 6-Amino-6-deoxyfutalosine + H2O <=> Futalosine + Ammonia (R10695, EC 3.5.4.40). Catalysed by aminodeoxyfutalosine deaminase: add2 (HUW46_00421).
  Very-long-chain acyl-CoA <=> Very-long-chain alpha-carboxyacyl-CoA. ATP + Very-long-chain acyl-CoA + HCO3- <=> ADP + Orthophosphate + Very-long-chain alpha-carboxyacyl-CoA (R13256, EC 6.4.1.-). Catalysed by acetyl-CoA/propionyl-CoA/long-chain acyl-CoA carboxylase, biotin carboxylase, biotin carboxyl carrier protein: HUW46_02771; propionyl-CoA/long-chain acyl-CoA carboxylase carboxyl transferase subunit: accD5_2.
  (2R)-O-Phospho-3-sulfolactate <=> (2R)-3-Sulfolactate. (2R)-O-Phospho-3-sulfolactate + H2O <=> (2R)-3-Sulfolactate + Orthophosphate (R05789, EC 3.1.3.71). Catalysed by 2-phosphosulfolactate phosphatase: comB (HUW46_06914).
  (2R)-3-Sulfolactate <=> 3-Sulfopyruvate. (2R)-3-Sulfolactate + NAD+ <=> 3-Sulfopyruvate + NADH + H+ (R07136, EC 1.1.1.37). Catalysed by malate dehydrogenase: mdh_2.
  L-Tyrosine <=> 3-(4-Hydroxyphenyl)pyruvate. L-Tyrosine + 2-Oxoglutarate <=> 3-(4-Hydroxyphenyl)pyruvate + L-Glutamate (R00734, EC 2.6.1.1, 2.6.1.9). Catalysed by aspartate aminotransferase: aspB, dapL_2; histidinol-phosphate aminotransferase: hisC_1, hisC_2, HUW46_01740, pat.
  Homogentisate <=> 4-Maleylacetoacetate. Homogentisate + Oxygen <=> 4-Maleylacetoacetate (R02519, EC 1.13.11.5). Catalysed by homogentisate 1,2-dioxygenase: hmgA (HUW46_03691).
  Propanoyl-CoA <=> Propenoyl-CoA. Electron-transferring flavoprotein + Propanoyl-CoA <=> Reduced electron-transferring flavoprotein + Propenoyl-CoA (R04432, EC 1.3.8.1). Catalysed by butyryl-CoA dehydrogenase: pigA_1, mmgC_9.
  3-Oxopropanoate <=> Acetyl-CoA. 3-Oxopropanoate + CoA + NAD+ <=> Acetyl-CoA + CO2 + NADH + H+ (R00705, EC 1.2.1.18, 1.2.1.27). Catalysed by malonate-semialdehyde dehydrogenase (acetylating) / methylmalonate-semialdehyde dehydrogenase: bauC_1 (HUW46_00718), bauC_2 (HUW46_01888).
  3-Oxopropanoate <=> Acetyl-CoA. 3-Oxopropanoate + CoA + NADP+ <=> Acetyl-CoA + CO2 + NADPH + H+ (R00706, EC 1.2.1.18). Catalysed by malonate-semialdehyde dehydrogenase (acetylating) / methylmalonate-semialdehyde dehydrogenase: bauC_1, bauC_2.
  N-Acylsphingosine <=> Sphingosine. N-Acylsphingosine + H2O <=> Fatty acid + Sphingosine (R01494, EC 3.5.1.23). Catalysed by neutral ceramidase: HUW46_09005.
  Octaketide bicyclic intermediate <=> (S)-Chiral alcohol. Octaketide bicyclic intermediate + NADPH + H+ <=> (S)-Chiral alcohol + NADP+ (R09306, EC 1.1.1.-). Catalysed by ketoreductase RED1: lcdH_1 (HUW46_00643).
  (S)-Chiral alcohol <=> (S)-Hemiketal (R09307). Catalysed by ketoreductase RED1: lcdH_1.
  (S)-Hemiketal <=> (S)-DNPA. (S)-Hemiketal <=> (S)-DNPA + H2O (R09308, EC 4.2.1.-). Catalysed by ketoreductase RED1: lcdH_1.
  8-Demethyl-8-(2,3-di-O-methyl-alpha-L-rhamnosyl)tetracenomycin C <=> 8-Demethyl-8-(2,3,4-tri-O-methyl-alpha-L-rhamnosyl)tetracenomycin C. S-Adenosyl-L-methionine + 8-Demethyl-8-(2,3-di-O-methyl-alpha-L-rhamnosyl)tetracenomycin C <=> S-Adenosyl-L-homocysteine + 8-Demethyl-8-(2,3,4-tri-O-methyl-alpha-L-rhamnosyl)tetracenomycin C (R10958, EC 2.1.1.307). Catalysed by 8-demethyl-8-(2,3-dimethoxy-alpha-L-rhamnosyl)tetracenomycin-C 4'-O-methyltransferase: elmMIII (HUW46_01999).
  2-Hydroxy-5-carboxymethylmuconate semialdehyde <=> 5-Carboxymethyl-2-hydroxymuconate. 2-Hydroxy-5-carboxymethylmuconate semialdehyde + NAD+ + H2O <=> 5-Carboxymethyl-2-hydroxymuconate + NADH + H+ (R04418, EC 1.2.1.60). Catalysed by 5-carboxymethyl-2-hydroxymuconic-semialdehyde dehydrogenase: amnC (HUW46_08851).
  dTDP-3-methyl-4-oxo-2,6-dideoxy-D-glucose <=> dTDP-3-methyl-4-oxo-2,6-dideoxy-L-allose (R08934, EC 5.1.3.-). Catalysed by NDP-hexose 5-epimerase: gerF (HUW46_07983); 5-epimerase: rmlC (HUW46_05719).
  dTDP-4-oxo-2,6-dideoxy-D-allose <=> dTDP-4-oxo-2,6-dideoxy-L-mannose (R06433, EC 5.1.3.-). Catalysed by 5-epimerase: rmlC.
  dTDP-3,4-dioxo-2,6-dideoxy-D-glucose <=> dTDP-4-oxo-2,6-dideoxy-D-glucose. dTDP-3,4-dioxo-2,6-dideoxy-D-glucose + NADPH + H+ <=> dTDP-4-oxo-2,6-dideoxy-D-glucose + NADP+ (R05526, EC 1.1.1.384). Catalysed by dTDP-3,4-didehydro-2,6-dideoxy-alpha-D-glucose 3-reductase: iolG_8 (HUW46_07980).
  dTDP-4-oxo-2,6-dideoxy-D-glucose <=> dTDP-4-oxo-2,3,6-trideoxy-D-glucose. dTDP-4-oxo-2,6-dideoxy-D-glucose + Reduced ferredoxin + H+ <=> dTDP-4-oxo-2,3,6-trideoxy-D-glucose + H2O + Oxidized ferredoxin (R08930, EC 4.2.1.164). Catalysed by dTDP-4-dehydro-2,6-dideoxy-D-glucose 3-dehydratase: colD (HUW46_07978).
  dTDP-3-N,N-dimethylamino-2,3,6-trideoxy-4-keto-D-glucose <=> dTDP-3-N,N-dimethylamino-4-oxo-2,3,6-trideoxy-L-allose (R11046, EC 5.1.3.-). Catalysed by 5-epimerase: rmlC.
  GTP <=> (8S)-3',8-Cyclo-7,8-dihydroguanosine 5'-triphosphate. GTP + S-Adenosyl-L-methionine + Reduced acceptor <=> (8S)-3',8-Cyclo-7,8-dihydroguanosine 5'-triphosphate + 5'-Deoxyadenosine + L-Methionine + Acceptor (R09394, EC 4.1.99.22). Catalysed by GTP 3',8-cyclase: moaA2 (HUW46_05089).
  (8S)-3',8-Cyclo-7,8-dihydroguanosine 5'-triphosphate <=> Precursor Z. (8S)-3',8-Cyclo-7,8-dihydroguanosine 5'-triphosphate + H2O <=> Precursor Z + Diphosphate (R11372, EC 4.6.1.17). Catalysed by cyclic pyranopterin monophosphate synthase: moaC2 (HUW46_05084).
  (Z)-3-Ureidoacrylate peracid <=> (Z)-3-Peroxyaminoacrylate. (Z)-3-Ureidoacrylate peracid + H2O <=> (Z)-3-Peroxyaminoacrylate + Carbamate (R09947, EC 3.5.1.110). Catalysed by ureidoacrylate peracid hydrolase: rutB_2 (HUW46_08269).
  3-Aminopropanal <=> beta-Alanine. 3-Aminopropanal + NAD+ + H2O <=> beta-Alanine + NADH + H+ (R00904, EC 1.2.1.3). Catalysed by aldehyde dehydrogenase (NAD+): puuC_1, aldA, betB_3.
  8-Amino-7-(carboxyamino)nonanoate <=> Dethiobiotin. 8-Amino-7-(carboxyamino)nonanoate + ATP <=> Dethiobiotin + ADP + Orthophosphate (R12934, EC 6.3.3.3). Catalysed by dethiobiotin synthetase: bioD.
  UDP-N-acetyl-alpha-D-glucosamine <=> UDP-N-acetyl-2-amino-2-deoxy-D-glucuronate. UDP-N-acetyl-alpha-D-glucosamine + 2 NAD+ + H2O <=> UDP-N-acetyl-2-amino-2-deoxy-D-glucuronate + 2 NADH + 2 H+ (R00421, EC 1.1.1.136). Catalysed by UDP-N-acetyl-D-glucosamine dehydrogenase: wbpA (HUW46_07283).
  1D-myo-Inositol 3-phosphate <=> myo-Inositol. 1D-myo-Inositol 3-phosphate + H2O <=> myo-Inositol + Orthophosphate (R01187, EC 3.1.3.25). Catalysed by myo-inositol-1(or 4)-monophosphatase: suhB_1 (HUW46_03267), suhB_2 (HUW46_04091), suhB_3 (HUW46_07033).
  gamma-Glutamyl-gamma-aminobutyraldehyde <=> 4-(L-gamma-Glutamylamino)butanoate. gamma-Glutamyl-gamma-aminobutyraldehyde + NAD+ + H2O <=> 4-(L-gamma-Glutamylamino)butanoate + NADH + H+ (R07417, EC 1.2.1.99). Catalysed by 4-(gamma-glutamylamino)butanal dehydrogenase: puuC_2 (HUW46_07216).
  gamma-Glutamyl-gamma-aminobutyraldehyde <=> 4-(L-gamma-Glutamylamino)butanoate. gamma-Glutamyl-gamma-aminobutyraldehyde + NADP+ + H2O <=> 4-(L-gamma-Glutamylamino)butanoate + NADPH + H+ (R07418, EC 1.2.1.99). Catalysed by 4-(gamma-glutamylamino)butanal dehydrogenase: puuC_2.
  L-Arginine <=> Guanidinoacetate. L-Arginine + Glycine <=> L-Ornithine + Guanidinoacetate (R00565, EC 2.1.4.1). Catalysed by glycine amidinotransferase: strB1 (HUW46_08272).
  2-Oxo-2,3-dihydrofuran-5-acetate <=> 3-Oxoadipate. 2-Oxo-2,3-dihydrofuran-5-acetate + H2O <=> 3-Oxoadipate (R02991, EC 3.1.1.24). Catalysed by 3-oxoadipate enol-lactonase: catD_3 (HUW46_01644), catD_4 (HUW46_02942).
  2-Hydroxy-5-methyl-1-naphthoate <=> 2,7-Dihydroxy-5-methyl-1-naphthoate. 2-Hydroxy-5-methyl-1-naphthoate + 2 Reduced ferredoxin + 2 H+ + Oxygen <=> 2,7-Dihydroxy-5-methyl-1-naphthoate + 2 Oxidized ferredoxin + H2O (R10796, EC 1.14.15.31). Catalysed by 2-hydroxy-5-methyl-1-naphthoate 7-hydroxylase: ncsB3_1 (HUW46_02873), ncsB3_2 (HUW46_05861).
  dTDP-3-amino-3,4,6-trideoxy-D-glucose <=> dTDP-D-desosamine. dTDP-3-amino-3,4,6-trideoxy-D-glucose + 2 S-Adenosyl-L-methionine <=> dTDP-D-desosamine + 2 S-Adenosyl-L-homocysteine (R06427, EC 2.1.1.234). Catalysed by dTDP-3-amino-3,4,6-trideoxy-alpha-D-glucopyranose N,N-dimethyltransferase: desVI (HUW46_03188).
  cis-4-Hydroxy-D-proline <=> 1-Pyrroline-4-hydroxy-2-carboxylate. cis-4-Hydroxy-D-proline + Acceptor <=> 1-Pyrroline-4-hydroxy-2-carboxylate + Reduced acceptor (R11428, EC 1.5.99.-). Catalysed by D-hydroxyproline dehydrogenase subunit alpha: HUW46_02220.
  1-Pyrroline-4-hydroxy-2-carboxylate <=> 2,5-Dioxopentanoate. 1-Pyrroline-4-hydroxy-2-carboxylate + H2O <=> 2,5-Dioxopentanoate + Ammonia (R02280, EC 3.5.4.22). Catalysed by 1-pyrroline-4-hydroxy-2-carboxylate deaminase: yagE (HUW46_02221).
  2,5-Dioxopentanoate <=> 2-Oxoglutarate. 2,5-Dioxopentanoate + NADP+ + H2O <=> 2-Oxoglutarate + NADPH + H+ (R00264, EC 1.2.1.3). Catalysed by aldehyde dehydrogenase (NAD+): puuC_1, aldA, betB_3.
  delta-Carotene <=> alpha-Carotene (R06962, EC 5.5.1.19). Catalysed by lycopene beta-cyclase: crtL.
  1,6-Anhydro-N-acetyl-beta-muramate <=> N-Acetylmuramic acid 6-phosphate. ATP + 1,6-Anhydro-N-acetyl-beta-muramate + H2O <=> ADP + N-Acetylmuramic acid 6-phosphate (R12755, EC 2.7.1.170). Catalysed by anhydro-N-acetylmuramic acid kinase: anmK (HUW46_06319).
  Prephenate <=> Phenylpyruvate. Prephenate <=> Phenylpyruvate + H2O + CO2 (R01373, EC 4.2.1.51, 4.2.1.91). Catalysed by cyclohexadienyl dehydratase: pheC (HUW46_05055); prephenate dehydratase: pheA (HUW46_03670).
  Phenylpyruvate <=> L-Phenylalanine. L-Phenylalanine + 2-Oxoglutarate <=> Phenylpyruvate + L-Glutamate (R00694, EC 2.6.1.1, 2.6.1.9). Catalysed by aspartate aminotransferase: aspB, dapL_2; histidinol-phosphate aminotransferase: hisC_1, hisC_2, HUW46_01740, pat.
  Prephenate <=> 3-(4-Hydroxyphenyl)pyruvate. Prephenate + NAD+ <=> 3-(4-Hydroxyphenyl)pyruvate + CO2 + NADH + H+ (R01728, EC 1.3.1.12). Catalysed by prephenate dehydrogenase: tyrA_2 (HUW46_03420).
  Benzaldehyde <=> Benzoate. Benzaldehyde + NAD+ + H2O <=> Benzoate + NADH + H+ (R01419, EC 1.2.1.28). Catalysed by benzaldehyde dehydrogenase (NAD): xylC.
  (S)-beta-Tyrosyl-[pcp] <=> 3-(4-Hydroxyphenyl)-3-oxopropanoyl-[pcp] (R11369). Catalysed by PLP-dependent transaminase: spuC (HUW46_09505).
  L-Ornithine <=> D-Ornithine (R00672, EC 5.1.1.10). Catalysed by amino-acid racemase: ygeA.
  L-Arogenate <=> L-Phenylalanine. L-Arogenate <=> L-Phenylalanine + H2O + CO2 (R00691, EC 4.2.1.51, 4.2.1.91). Catalysed by cyclohexadienyl dehydratase: pheC; prephenate dehydratase: pheA.
  dTDP-4-oxo-6-deoxy-D-glucose <=> dTDP-4-oxo-6-deoxy-D-allose (R06437, EC 5.1.3.27). Catalysed by dTDP-4-dehydro-6-deoxy-D-glucose 3-epimerase: chmJ (HUW46_09293).
  L-Glutamate 5-semialdehyde <=> L-Glutamate. L-Glutamate 5-semialdehyde + NADP+ + H2O <=> L-Glutamate + NADPH + H+ (R13148, EC 1.2.1.88). Catalysed by 1-pyrroline-5-carboxylate dehydrogenase: rocA (HUW46_00246), rocA1 (HUW46_05696).
  O-Acetyl-L-serine + Hydrogen sulfide <=> L-Cysteine. O-Acetyl-L-serine + Hydrogen sulfide <=> L-Cysteine + Acetate (R00897, EC 2.5.1.47). Catalysed by cysteine synthase: sbnA_2 (HUW46_03283).
  Starch <=> D-Glucose 1-phosphate. Starch + Orthophosphate <=> Amylose + D-Glucose 1-phosphate (R02111, EC 2.4.1.1). Catalysed by glycogen phosphorylase: glgP (HUW46_06239); 4-alpha-glucanotransferase: malQ (HUW46_06115).
  UDP-N-acetyl-alpha-D-glucosamine <=> UDP-N-acetyl-D-mannosamine (R00420, EC 5.1.3.14). Catalysed by UDP-N-acetylglucosamine 2-epimerase (non-hydrolysing): mnaA (HUW46_03007).
  Hexadecanoic acid <=> Palmitoyl-CoA. ATP + Hexadecanoic acid + CoA <=> AMP + Palmitoyl-CoA + Diphosphate (R01280, EC 6.2.1.3). Catalysed by long-chain-fatty-acid---CoA ligase: lcfB_11 (HUW46_08008), yhfT (HUW46_08232).
  Ubiquinone + NADH + H+ => Ubiquinol + NAD+. Ubiquinone + NADH + H+ + 4 H+ <=> Ubiquinol + NAD+ + 4 H+ (R11945, EC 7.1.1.2). Catalysed by NADH-quinone oxidoreductase subunit A: nuoA (HUW46_03258); NADH-quinone oxidoreductase subunit B: nuoB (HUW46_03257); NADH-quinone oxidoreductase subunit C: nuoC (HUW46_03256); NADH-quinone oxidoreductase subunit D: nuoD (HUW46_03255); NADH-quinone oxidoreductase subunit F: nuoF (HUW46_03253); NADH-quinone oxidoreductase subunit G: nuoG (HUW46_03252); NADH-quinone oxidoreductase subunit H: nuoH (HUW46_03251); NADH-quinone oxidoreductase subunit I: nuoI (HUW46_03250); NADH-quinone oxidoreductase subunit L: nuoL (HUW46_03247); NADH-quinone oxidoreductase subunit M: nuoM (HUW46_03246); NADH-quinone oxidoreductase subunit N: nuoN (HUW46_03245).
  D-Ribose 5-phosphate <=> 5-Phospho-alpha-D-ribose 1-diphosphate. ATP + D-Ribose 5-phosphate <=> AMP + 5-Phospho-alpha-D-ribose 1-diphosphate (R01049, EC 2.7.6.1). Catalysed by ribose-phosphate pyrophosphokinase: prs (HUW46_05409).
  D-Ribose 5-phosphate + D-Glyceraldehyde 3-phosphate + L-Glutamine <=> Pyridoxal phosphate. D-Ribose 5-phosphate + D-Glyceraldehyde 3-phosphate + L-Glutamine <=> Pyridoxal phosphate + L-Glutamate + 3 H2O + Orthophosphate (R10089, EC 4.3.3.6). Catalysed by pyridoxal 5'-phosphate synthase pdxS subunit: pdxS (HUW46_07650); pyridoxal 5'-phosphate synthase pdxT subunit: pdxT (HUW46_07656).
  2-Oxoadipate <=> Glutaryl-CoA. 2-Oxoadipate + CoA + NAD+ <=> Glutaryl-CoA + CO2 + NADH + H+ (R01933, EC 1.2.1.-). Catalysed by dihydrolipoyl dehydrogenase: pdhD, lpdC.
  Cadaverine <=> N-Hydroxycadaverine. Cadaverine + FADH2 + Oxygen <=> N-Hydroxycadaverine + FAD + H2O (R13598, EC 1.14.13.-). Catalysed by putrescine/cadaverine/1,3-diaminopropane N-hydroxylase: iucD (HUW46_00214).
  N-Octanoylanthranilate <=> Anthranilate. N-Octanoylanthranilate + H2O <=> Anthranilate + Octanoic acid (R13728, EC 3.5.1.-). Catalysed by N-octanoylanthranilate hydrolase: pnbA_4 (HUW46_08564).
  Malonyl-[acyl-carrier protein] + Hexadecanoyl-[acp] <=> 3-Oxostearoyl-[acp]. Hexadecanoyl-[acp] + Malonyl-[acyl-carrier protein] <=> 3-Oxostearoyl-[acp] + Acyl-carrier protein + CO2 (R07762, EC 2.3.1.179). Catalysed by 3-oxoacyl-[acyl-carrier-protein] synthase II: fabF_1, kasA, fabF_3, fabF_4, HUW46_08298, fabF_6, fabF_7.
  3-Oxostearoyl-[acp] <=> (3R)-3-Hydroxyoctadecanoyl-[acyl-carrier protein]. 3-Oxostearoyl-[acp] + NADPH + H+ <=> (3R)-3-Hydroxyoctadecanoyl-[acyl-carrier protein] + NADP+ (R07763, EC 1.1.1.100). Catalysed by 3-oxoacyl-[acyl-carrier protein] reductase: fabG_1, fabG_3, fabG_4, bdcA_1, fabG_7, hcaB_3, fabG_9, ycdF, fabL_1, fabG_12, fabG_17, novJ, fabG_19, fabG_20, fabG_22, fabG1.
  Retinol <=> Retinal. Retinol + NAD+ <=> Retinal + NADH + H+ (R02124, EC 1.1.1.1). Catalysed by S-(hydroxymethyl)glutathione dehydrogenase / alcohol dehydrogenase: adhD (HUW46_00942); alcohol dehydrogenase, propanol-preferring: adhA_1 (HUW46_01352).
  CoA <=> Acyl-carrier protein. CoA + Apo-[acyl-carrier protein] <=> Adenosine 3',5'-bisphosphate + Acyl-carrier protein (R01625, EC 2.7.8.-). Catalysed by 4'-phosphopantetheinyl transferase: sfp (HUW46_05222).
  Malonyl-CoA <=> 3-Hydroxyhexadeca-4,6,8,10,12,14-hexaenoyl-[acp]. 8 Malonyl-CoA + 7 NADPH + 7 H+ + Acyl-carrier protein <=> 3-Hydroxyhexadeca-4,6,8,10,12,14-hexaenoyl-[acp] + 8 CoA + 8 CO2 + 6 H2O + 7 NADP+ (R11435). Catalysed by enediyne polyketide synthase: HUW46_07510.
  Acetoacetyl-CoA <=> Acetoacetate. ATP + Acetoacetate + CoA <=> AMP + Diphosphate + Acetoacetyl-CoA (R01357, EC 6.2.1.16). Catalysed by acetoacetyl-CoA synthetase: acsA_2 (HUW46_03501).
  Acetoacetyl-CoA <=> (S)-3-Hydroxybutanoyl-CoA. (S)-3-Hydroxybutanoyl-CoA + NADP+ <=> Acetoacetyl-CoA + NADPH + H+ (R01976, EC 1.1.1.157). Catalysed by 3-hydroxybutyryl-CoA dehydrogenase: mmgB_1, fadB2_1, fadB2_2, fadJ_4, mmgB_2, fadJ_5, mmgB_4.
  (S)-3-Hydroxybutanoyl-CoA <=> (R)-3-Hydroxybutanoyl-CoA (R03276, EC 5.1.2.3). Catalysed by 3-hydroxyacyl-CoA dehydrogenase / enoyl-CoA hydratase / 3-hydroxybutyryl-CoA epimerase: fadJ_3.
